miCZ_H (jdtibochab/sensitivityAnalysis): Cysteine metabolism
Organism: an organism or community that the file does not name
12 reactions and 15 genes.

reaction | equation | compartment | EC | gene rule | PMID
cystathionine beta-lyase, cystine | H2O + L-Cystine → Ammonium + Pyruvate + Thiocysteine | chloroplast | 4.4.1.8 | maker_Scaffold_875-augustus-gene-0.232 | -
cystathionine beta-lyase | H+ + Hydrogen sulfide + Ammonium + Pyruvate → L-Cysteine + H2O | chloroplast | 4.4.1.8 | maker_Scaffold_875-augustus-gene-0.232 | -
cysteine dioxygenase | L-Cysteine + O2 → 3-Sulfino-L-alanine + H+ | chloroplast | 1.13.11.20 | maker_Scaffold_459-snap-gene-0.207 | -
aspartate aminotransferase, glutamate forming | 3-Sulfino-L-alanine + 2-Oxoglutarate → 3-Sulfinopyruvate + L-Glutamate | chloroplast | 2.6.1.1 | maker_Scaffold_1084-augustus-gene-0.39 | -
aspartate aminotransferase, cysteate forming | 2-Oxoglutarate + L-Cysteate ⇌ 3-Sulfopyruvate + L-Glutamate | chloroplast | 2.6.1.1 | maker_Scaffold_1084-augustus-gene-0.39 | -
aspartate aminotransferase, cysteine forming, mitochondria | L-Glutamate + Mercaptopyruvate → 2-Oxoglutarate + L-Cysteine | chloroplast | 2.6.1.1 | maker_Scaffold_1084-augustus-gene-0.39 | -
cysteine synthase | O-Acetyl-L-serine + Hydrogen sulfide → Acetate + L-Cysteine | chloroplast | 2.5.1.47 | (maker_Scaffold_732-augustus-gene-0.46) or (augustus_masked_Scaffold_13-abinit-gene-0.17) or (maker_Scaffold_1404-augustus-gene-0.24) or (maker_Scaffold_338-augustus-gene-0.67) or (maker_Scaffold_86-augustus-gene-0.117) | -
cysteine synthase, thioredoxin | O-Acetyl-L-serine + Reduced thioredoxin + Thiosulfate → Acetate + L-Cysteine + H+ + HSO3 + Oxidized thioredoxin | chloroplast | 2.5.1.47 | (maker_Scaffold_324-augustus-gene-0.51 and augustus_masked_Scaffold_13-abinit-gene-0.17) or (maker_Scaffold_86-augustus-gene-0.117) or (maker_Scaffold_324-augustus-gene-0.51 and maker_Scaffold_732-augustus-gene-0.46) or (maker_Scaffold_1404-augustus-gene-0.24) or (maker_Scaffold_338-augustus-gene-0.67) or (maker_Scaffold_1792-snap-gene-0.41 and augustus_masked_Scaffold_13-abinit-gene-0.17) or (maker_Scaffold_1792-snap-gene-0.41 and maker_Scaffold_732-augustus-gene-0.46) or (genemark_Scaffold_875-abinit-gene-0.68 and augustus_masked_Scaffold_13-abinit-gene-0.17) or (genemark_Scaffold_875-abinit-gene-0.68 and maker_Scaffold_732-augustus-gene-0.46) or (genemark_Scaffold_242-abinit-gene-0.5 and augustus_masked_Scaffold_13-abinit-gene-0.17) or (genemark_Scaffold_242-abinit-gene-0.5 and maker_Scaffold_732-augustus-gene-0.46) or (augustus_masked_Scaffold_797-abinit-gene-0.1 and augustus_masked_Scaffold_13-abinit-gene-0.17) or (augustus_masked_Scaffold_797-abinit-gene-0.1 and maker_Scaffold_732-augustus-gene-0.46) | -
cysteine---tRNA ligase | ATP + L-Cysteine + tRNA(Cys) → AMP + L-Cysteinyl-tRNA(Cys) + Diphosphate | cytoplasm | 6.1.1.16 | (maker_Scaffold_25-augustus-gene-0.62) or (genemark_Scaffold_54-abinit-gene-0.48) | -
aspartate aminotransferase, cysteate forming, mitochondria | 2-Oxoglutarate + L-Cysteate ⇌ 3-Sulfopyruvate + L-Glutamate | mitochondria | 2.6.1.1 | maker_Scaffold_1084-augustus-gene-0.39 | -
aspartate aminotransferase, cysteine forming | L-Glutamate + Mercaptopyruvate → 2-Oxoglutarate + L-Cysteine | mitochondria | 2.6.1.1 | maker_Scaffold_1084-augustus-gene-0.39 | -
aspartate aminotransferase, glutamate forming, mitochondria | 3-Sulfino-L-alanine + 2-Oxoglutarate → 3-Sulfinopyruvate + L-Glutamate | mitochondria | 2.6.1.1 | maker_Scaffold_1084-augustus-gene-0.39 | -